gamma-glutamyl cycle in an organism or community that the file does not name
Subsystem of complete metabolite info (LewisLabUCSD/celegans_reconciliation), a genome-scale metabolic model of an organism or community that the file does not name. It holds 7 reactions and 2 genes.

1. RXN909_260_c, EC 2.3.2.4
   L-Glutamate 5-phosphate [mitochondrion] -> 5-Oxoproline [cytosol] + asehcys [cytosol]
   Genes: C44B7.7
   Note: proteins: C44B7.7

2. 5-oxoprolinase (ATP-hydrolysing) (OPAH_c), EC 3.5.2.9
   5-Oxoproline [cytosol] + 2 h_i [cytosol] + L-Allo-threonine [cytosol] -> phenanthrene [cytosol] + 2 Guanine [mitochondrion] + L-Glutamine [extracellular space] + Adenosylcobalamin [nucleus]
   Genes: Y38F2AR.12
   Note: proteins: MONOMER909-2408

3. RXN909_241_c, EC 2.3.2.4
   Gamma-L-Glutamyl-L-cysteine [mitochondrion] -> 5-Oxoproline [cytosol] + Guanine [mitochondrion] + Mercaptopyruvate [cytosol]
   Genes: C44B7.7
   Note: proteins: C44B7.7

4. RXN909_238_c, EC 2.3.2.4
   Glutamyl-Glutamate [extracellular space] -> 5-Oxoproline [cytosol] + Guanine [mitochondrion] + Selenomethionine [cytosol]
   Genes: C44B7.7
   Note: proteins: C44B7.7

5. RXN909_237_c, EC 2.3.2.4
   L-Leucine [cytosol] -> 5-Oxoproline [cytosol] + Guanine [mitochondrion] + D-Alanine [cytosol]
   Genes: C44B7.7
   Note: proteins: C44B7.7

6. RXN909_239_c, EC 2.3.2.4
   5 L Glutamyl L alanine C8H13N2O5 [cytosol] -> 5-Oxoproline [cytosol] + Guanine [mitochondrion] + cyanala [mitochondrion]
   Genes: C44B7.7
   Note: proteins: C44B7.7

7. RXN909_240_c, EC 2.3.2.4
   gluasp [extracellular space] -> 5-Oxoproline [cytosol] + Guanine [mitochondrion] + glc2Man9GlcNac2Asn [mitochondrion]
   Genes: C44B7.7
   Note: proteins: C44B7.7

Genes: C44B7.7, Y38F2AR.12